Valine, Leucine, and Isoleucine Metabolism in an organism or community that the file does not name
Subsystem of MD2 (SystemsBioinformatics/pub-data), a genome-scale metabolic model of an organism or community that the file does not name. It holds 11 reactions and 8 genes.

reaction | equation | compartment | EC | gene rule | PMID
ACHBS: 2-aceto-2-hydroxybutanoate synthase | 2-Oxobutanoate + H+ + Pyruvate -> (S)-2-Aceto-2-hydroxybutanoate + CO2 | cytosol | 2.2.1.6 | BP0790 and BP0789 | -
ACLS: Acetolactate synthase | H+ + 2 Pyruvate -> (S)-2-Acetolactate + CO2 | cytosol | 2.2.1.6 | BP0790 and BP0789 | -
DHAD1: Dihydroxy-acid dehydratase (2,3-dihydroxy-3-methylbutanoate) | (R)-2,3-Dihydroxy-3-methylbutanoate -> 3-Methyl-2-oxobutanoate + H2O | cytosol | 4.2.1.9 | BP0289 | -
IPPS: 2-isopropylmalate synthase | 3-Methyl-2-oxobutanoate + Acetyl-CoA + H2O -> 3-Carboxy-3-hydroxy-4-methylpentanoate + CoA + H+ | cytosol | 2.3.3.13 | BP0131 | -
IPPMIb: 2-isopropylmalate hydratase | 2-Isopropylmaleate + H2O <-> 3-Carboxy-3-hydroxy-4-methylpentanoate | cytosol | 4.2.1.33 | BP1481 and BP1482 | -
VALTA: Valine transaminase | 2-Oxoglutarate + L-Valine <-> 3-Methyl-2-oxobutanoate + L-Glutamate | cytosol | 2.6.1.42, 2.6.1.6 | BP3398 | -
ILETA: Isoleucine transaminase | 2-Oxoglutarate + L-Isoleucine <-> (S)-3-Methyl-2-oxopentanoate + L-Glutamate | cytosol | 2.6.1.42 | BP3398 | -
LEUTAi: Leucine transaminase (irreversible) | 4-Methyl-2-oxopentanoate + L-Glutamate -> 2-Oxoglutarate + L-Leucine | cytosol | 2.6.1.42, 2.6.1.6, 2.6.1.67 | BP2858 or BP3398 | -
DHAD2: Dihydroxy-acid dehydratase (2,3-dihydroxy-3-methylpentanoate) | (R)-2,3-Dihydroxy-3-methylpentanoate -> (S)-3-Methyl-2-oxopentanoate + H2O | cytosol | 4.2.1.9 | BP0289 | -
ilvg: Isoleucine biosynthesi step i | 2-Oxobutanoate + Hydroxy ethyl Thiamin diphosphate -> (S)-2-Aceto-2-hydroxybutanoate + Thiamine diphosphate | cytosol | - | BP0790 and BP0789 | -
IPPMIa: 3-isopropylmalate dehydratase | 3-Carboxy-2-hydroxy-4-methylpentanoate <-> 2-Isopropylmaleate + H2O | cytosol | 4.2.1.33 | BP1481 and BP1482 | -

Genes: BP0790, BP0789, BP0289, BP3398, BP1481, BP1482, BP0131, BP2858